beta-Alanine metabolism in Leptolyngbya sp. PCC 7376
Subsystem of Path2Models BMID000000142119, a genome-scale metabolic model of Leptolyngbya sp. PCC 7376. It holds 3 reactions and 3 genes.
The model assigns no subsystems; reactions are grouped by the KEGG pathway of their KEGG reaction, so a group may be only a fragment of its pathway. Arrows are two-way because the pipeline did not curate directions.

1. S-adenosylmethioninamine:spermidine 3-aminopropyltransferase, EC 2.5.1.16, 2.5.1.22
   H(+) + 5'-S-methyl-5'-thioadenosine + spermine(4+) <=> spermidine(3+) + S-adenosylmethioninaminium  (intracellular)
   Genes: Lepto7376_3372

2. (R)-Pantoate:beta-alanine ligase (AMP-forming), EC 6.3.2.1
   H(+) + diphosphate(3-) + AMP + (R)-pantothenate <=> beta-alanine zwitterion + ATP + (R)-pantoate  (intracellular)
   Genes: Lepto7376_0563

3. L-aspartate 1-carboxy-lyase (beta-alanine-forming), EC 4.1.1.11, 4.1.1.15
   H(+) + L-aspartate(1-) <=> CO(2) + beta-alanine zwitterion  (intracellular)
   Genes: Lepto7376_2682

Genes: Lepto7376_3372, Lepto7376_0563, Lepto7376_2682